# Tryptophan metabolism - Ruegeria sp. YS9
KEGG pathway ruy00380
Organism: Ruegeria sp. YS9 (Prokaryotes > Bacteria > Alphaproteobacteria > Ruegeria)
The steps and any description are KEGG's general ones. This genome's genes are matched to them by orthology.
Only part of this genome's gene assignments is listed here.
Class: Metabolism > Amino acid metabolism

## Reactions
* 3-Hydroxy-L-kynurenine => 3-Hydroxyanthranilate. 3-Hydroxy-L-kynurenine + H2O <=> 3-Hydroxyanthranilate + L-Alanine (R02668, EC 3.7.1.3). Catalysed by kynureninase: kynU (NOR97_10530).
* 5-Hydroxy-L-tryptophan => Serotonin. 5-Hydroxy-L-tryptophan <=> Serotonin + CO2 (R02701, EC 4.1.1.28). Catalysed by aromatic-L-amino-acid/L-tryptophan decarboxylase: NOR97_19530.
* L-Tryptophan => Tryptamine. L-Tryptophan <=> Tryptamine + CO2 (R00685, EC 4.1.1.105, 4.1.1.28). Catalysed by aromatic-L-amino-acid/L-tryptophan decarboxylase: NOR97_19530.
* 3-Hydroxyanthranilate => Cinnavalininate. 2 3-Hydroxyanthranilate + 4 Oxygen <=> Cinnavalininate + 2 Superoxide + 2 Hydrogen peroxide + 2 H+ (R02670, EC 1.11.1.21). Catalysed by catalase-peroxidase: katG (NOR97_19665).
* Indole-3-acetaldehyde => Indole-3-acetate. Indole-3-acetaldehyde + NAD+ + H2O <=> Indole-3-acetate + NADH + H+ (R02678, EC 1.2.1.3). Catalysed by aldehyde dehydrogenase (NAD+): NOR97_14035, NOR97_14205, NOR97_14475.
* (Indol-3-yl)acetamide => Indole-3-acetate. (Indol-3-yl)acetamide + H2O <=> Indole-3-acetate + Ammonia (R03096, EC 3.5.1.4). Catalysed by amidase: NOR97_04195, NOR97_09220, NOR97_18350.
* 3-Indoleacetonitrile => (Indol-3-yl)acetamide. (Indol-3-yl)acetamide <=> 3-Indoleacetonitrile + H2O (R04020, EC 4.2.1.84). Catalysed by nitrile hydratase subunit alpha: nthA (NOR97_04650), nthA (NOR97_05390); nitrile hydratase subunit beta: nthB (NOR97_04645), nthB (NOR97_05395).
* L-Formylkynurenine => Formylanthranilate. L-Formylkynurenine + H2O <=> Formylanthranilate + L-Alanine (R03936, EC 3.7.1.3). Catalysed by kynureninase: kynU.
* L-Kynurenine => Anthranilate. L-Kynurenine + H2O <=> Anthranilate + L-Alanine (R00987, EC 3.7.1.3). Catalysed by kynureninase: kynU.
* 2-Oxoadipate => Glutaryl-CoA. 2-Oxoadipate + CoA + NAD+ <=> Glutaryl-CoA + CO2 + NADH + H+ (R01933, EC 1.2.1.-). Catalysed by dihydrolipoyl dehydrogenase: lpdA (NOR97_00950), lpdA (NOR97_09290), lpdA (NOR97_17665); 2-oxoglutarate dehydrogenase E2 component (dihydrolipoamide succinyltransferase): odhB (NOR97_00960).
* Glutaryl-CoA => Crotonoyl-CoA. Glutaryl-CoA + Electron-transferring flavoprotein <=> Crotonoyl-CoA + Reduced electron-transferring flavoprotein + CO2 (R02488, EC 1.3.8.6). Catalysed by glutaryl-CoA dehydrogenase: NOR97_16800.
* Crotonoyl-CoA => (S)-3-Hydroxybutanoyl-CoA. (S)-3-Hydroxybutanoyl-CoA <=> Crotonoyl-CoA + H2O (R03026, EC 4.2.1.17). Catalysed by 3-hydroxyacyl-CoA dehydrogenase / enoyl-CoA hydratase / 3-hydroxybutyryl-CoA epimerase: NOR97_04260.
* (S)-3-Hydroxybutanoyl-CoA => Acetoacetyl-CoA. (S)-3-Hydroxybutanoyl-CoA + NAD+ <=> Acetoacetyl-CoA + NADH + H+ (R01975, EC 1.1.1.35). Catalysed by 3-hydroxyacyl-CoA dehydrogenase / enoyl-CoA hydratase / 3-hydroxybutyryl-CoA epimerase: NOR97_04260.
* Acetoacetyl-CoA => Acetyl-CoA. 2 Acetyl-CoA <=> CoA + Acetoacetyl-CoA (R00238, EC 2.3.1.9). Catalysed by acetyl-CoA C-acetyltransferase: NOR97_00840, NOR97_04270, NOR97_13450, NOR97_16370.
* 5-Hydroxykynurenine => 5-Hydroxykynurenamine. 5-Hydroxykynurenamine + CO2 <=> 5-Hydroxykynurenine (R04909, EC 4.1.1.28). Catalysed by aromatic-L-amino-acid/L-tryptophan decarboxylase: NOR97_19530.
* 5-Hydroxyindoleacetaldehyde => 5-Hydroxyindoleacetate. 5-Hydroxyindoleacetaldehyde + NAD+ + H2O <=> 5-Hydroxyindoleacetate + H+ + NADH (R04903, EC 1.2.1.3). Catalysed by aldehyde dehydrogenase (NAD+): NOR97_14035, NOR97_14205, NOR97_14475.
